One subsystem of AGORA2 Escherichia coli KTE98, a genome-scale metabolic model of Escherichia coli KTE98, version 2.01: 29 reactions and 56 genes.

reaction | equation | compartment | EC | gene rule | PMID
2-dehydro-3-deoxy-D-pentonate aldolase | 2-Dehydro-3-deoxy-L-pentonate ⇌ glycolaldehyde + Pyruvate | cytosol | - | WP_016242852.1 | -
2-Dehydro-3-deoxy-D-fuconate glycolaldehyde | 2-Dehydro-3-deoxy-D-fuconate ⇌ (R)-lactaldehyde + Pyruvate | cytosol | - | WP_016242852.1 | -
lacaldehyde reductase (R-propane-1,2-diol forming) | H+ + (R)-lactaldehyde + NADH ⇌ (R)-propane-1,2-diol + NAD+ | cytosol | 1.1.1.77 | A1WI_RS12745 or WP_001571828.1 | -
arabinose-5-phosphate isomerase | D-ribulose 5-phosphate(2-) ⇌ D-Arabinose 5-phosphate | cytosol | 5.3.1.13 | (A1WI_RS12830 or A1WI_RS15200 or A1WI_RS13900) or A1WI_RS12985 | -
ATP:D-arabinose 5-phosphotransferase | D-Arabinose + ATP ⇌ ADP + D-Arabinose 5-phosphate + H+ | cytosol | - | A1WI_RS17800 or A1WI_RS18600 | -
altronate hydrolase | D-Altronate → 2-Dehydro-3-deoxy-D-gluconate + H2O | cytosol | 4.2.1.7 | WP_001199369.1 or A1WI_RS14680 | -
2-dehydro-3-deoxygluconokinase | 2-Dehydro-3-deoxy-D-gluconate + ATP → 2-Dehydro-3-deoxy-D-gluconate 6-phosphate + ADP + H+ | cytosol | 2.7.1.178, 2.7.1.45 | A1WI_RS16850 | -
2-deoxy-D-gluconate 3-dehydrogenase | 2-Dehydro-3-deoxy-D-gluconate + NAD+ ⇌ 2,5-Diketo-3-deoxy-D-gluconate + H+ + NADH | cytosol | - | WP_000603518.1 or A1WI_RS12980 | -
L-arabinose isomerase | L-arabinose ⇌ L-Ribulose | cytosol | 5.3.1.4 | (A1WI_RS21170 or WP_016242738.1) or (A1WI_RS06005 or A1WI_RS03815 or WP_016243208.1) | -
2-deoxy-D-gluconate 3-dehydrogenase | 2-Deoxy-D-gluconate + NAD+ ⇌ 3-Dehydro-2-deoxy-D-gluconate + H+ + NADH | cytosol | - | A1WI_RS12980 or WP_000603518.1 | -
D ribose aldose ketose isomerase | D-ribose ⇌ D-ribulose | cytosol | - | A1WI_RS07685 | -
L-Galactono-1,4-lactone:oxygen 3-oxidoreductase | L-Galactono-1,4-lactone + O2 ⇌ L-ascorbate + Hydrogen peroxide + H+ | cytosol | - | WP_000853963.1 | -
D-Galactono-1,4-lactone hydroxyacylhydrolase | gamma-D-Galactonolactone + H2O ⇌ D-Galactonate + H+ | cytosol | - | WP_000635545.1 | -
ATP:D-galacturonate 1-phosphotransferase | ATP + D-Galacturonate ⇌ ADP + D-Galacturonate 1-phosphate | cytosol | - | WP_001295424.1 | -
glucuronate isomerase (D-glucuronate) | D-glucuronate ⇌ D-Fructuronate | cytosol | 5.3.1.12 | (WP_000187442.1 or A1WI_RS14685) or WP_016243253.1 | -
Mannonate oxidoreductase | D-Mannonate + NAD+ ⇌ D-Fructuronate + H+ + NADH | cytosol | 1.1.1.57 | (A1WI_RS21840 or WP_001091913.1 or A1WI_RS14280 or A1WI_RS06560 or WP_000527820.1) or WP_000208194.1 | -
glucuronate isomerase (D-galacturonate) | D-Galacturonate ⇌ D-Tagaturonate | cytosol | 5.3.1.12 | (A1WI_RS14685 or WP_000187442.1) or WP_016243253.1 | -
tagaturonate reductase | D-Altronate + NAD+ ⇌ H+ + NADH + D-Tagaturonate | cytosol | 1.1.1.58 | A1WI_RS06690 or WP_000854645.1 | -
3-keto-L-gulonate 6-phosphate decarboxylase | 3-keto-L-gulonate-6-phosphate + H+ → CO2 + L-Xylulose 5-phosphate | cytosol | 4.1.1.85 | A1WI_RS22570 | -
L-ribulose-5-phosphate 3-epimerase | L-Ribulose 5-phosphate ⇌ L-Xylulose 5-phosphate | cytosol | 5.1.3.22, 5.-.-.- | 1182698.3.1634_38.peg or 1182698.3.228_37.peg | -
D-mannonate hydrolyase | D-Mannonate → 2-Dehydro-3-deoxy-D-gluconate + H2O | cytosol | 4.2.1.8 | A1WI_RS21845 or WP_000438582.1 | -
ATP:D-ribulose-5-phosphate 1-phosphotransferase | ATP + D-ribulose 5-phosphate(2-) ⇌ ADP + H+ + D-Ribulose 1,5-bisphosphate | cytosol | 2.7.1.19 | WP_001274680.1 or A1WI_RS21545 | -
L-ribulose-phosphate 4-epimerase | L-Ribulose 5-phosphate ⇌ D-xylulose 5-phosphate(2-) | cytosol | 5.1.3.4 | WP_000888679.1 or WP_000893160.1 or A1WI_RS21175 or WP_001170800.1 | -
Rhamnulokinase | ATP + L-xylulose ⇌ ADP + H+ + L-Xylulose 1-phosphate | cytosol | 2.7.1.5 | WP_001572154.1 or A1WI_RS18930 | -
UDP-glucose 4,6-hydro-lyase (UDP-4-dehydro-6-deoxy-D-glucose-forming) | UDPglucose ⇌ H2O + UDP-4-dehydro-6-deoxy-D-glucose | cytosol | - | WP_000438582.1 or A1WI_RS21845 | -
UDPglucoseNAD+ oxidoreductase | H2O + 2 NAD+ + UDPglucose ⇌ 3 H+ + 2 NADH + UDP-D-glucuronate | cytosol | 1.1.1.22 | A1WI_RS13935 or WP_016243254.1 or WP_000704785.1 or A1WI_RS03910 | -
xylose isomerase | aldehydo-D-xylose ⇌ D-xylulose | cytosol | 5.3.1.5 | (A1WI_RS17060 or WP_001149592.1) or (A1WI_RS23420 or WP_000789981.1) | -
3-Dehydro-L-gulonate:NAD+ 2-oxidoreductase | 3-dehydro-L-gulonate + NADP+ ⇌ (4R,5S)-4,5,6-trihydroxy-2,3-dioxohexanoate + H+ + NADPH | cytosol | 1.1.1.130 | A1WI_RS17110 or A1WI_RS17110 | -
2,3 dioxo-L-gulonate reductase | (4R,5S)-4,5,6-trihydroxy-2,3-dioxohexanoate + H+ + NADH → 3-dehydro-L-gulonate + NAD+ | cytosol | 1.1.1.- | A1WI_RS17110 or A1WI_RS17110 | -

Subsystem: Pentose and glucuronate interconversions